Model Exported from COBRA Toolbox (emilpaulitz/PCM), a genome-scale metabolic model of an organism or community that the file does not name: subsystems with one or two reactions (part 3 of 3)

MetaCyc:phytochromobilin biosynthesis
1. (3Z)-phytochromobilin:ferredoxin oxidoreductase (R03678), EC 1.3.7.4
   4 H+, proton + 2 Reduced ferredoxin + Biliverdin => 2 Oxidized ferredoxin + (3Z)-Phytochromobilin  (chloroplast)
   Genes: lcl_OU466859.2_prot_CAH2054424.1_2411
   Note: Evidence and GPR from Uniprot or BRENDA

Benzoate degradation
1. acetyl-CoA:acetyl-CoA C-acetyltransferase (R00238), EC 2.3.1.16, 2.3.1.9
   2 [FA0705] CoA 2:0 [Acetyl coenzyme A] + 4 H+, proton <=> CoA + Acetoacetyl-CoA  (chloroplast)
   Genes: lcl_OU466858.1_prot_CAH2044819.1_1039
   Note: Evidence and GPR from Uniprot or BRENDA

MetaCyc:plastoquinol-9 biosynthesis I
1. 4-hydroxyphenylpyruvate:oxygen oxidoreductase (hydroxylating,decarboxylating); 1.13.11.27 (R02521)
   O2, oxygen + 3-(4-Hydroxyphenyl)pyruvate => CO2, carbon dioxide + Homogentisate  (chloroplast)
   Genes: AT1G06570

Sesquiterpenoid and triterpenoid biosynthesis
1. (2E,6E)-farnesol:NAD+ 1-oxidoreductase (R10412), EC 1.1.1.354
   NAD+ + (2E,6E)-Farnesol => NADH + H+, proton + 2-trans,6-trans-Farnesal  (chloroplast)
   Genes: GRMZM5G836994_T01.CDS
   Note: Evidence and GPR from Uniprot or BRENDA

Flavonoid biosynthesis
1. UDP-alpha-D-glucose:phloretin 2'-O-D-glucosyltransferase (R12088), EC 2.4.1.357
   UDP-Glucose + Phloretin => Uridine diphosphate + H+, proton + Phlorizin  (chloroplast)
   Genes: GRMZM2G114354_T05.CDS or GRMZM2G114354_T01.CDS or GRMZM2G114354_T03.CDS or GRMZM2G114354_T02.CDS or GRMZM2G114354_T04.CDS
   Note: Evidence and GPR from Uniprot or BRENDA

MetaCyc:octaprenyl diphosphate biosynthesis
1. (2E,6E)-farnesyl-diphosphate:isopentenyl-diphosphate farnesyltranstransferase (adding 5 isopentenyl units) (R09248), EC 2.5.1.90
   3 H+, proton + 5 [PR0101] Isopentenyl_diphosphate + [PR010301] trans_trans-Farnesyl_diphosphate => 5 Diphosphate, Pyrophosphate + all-trans-Octaprenyl diphosphate  (chloroplast)
   Genes: GRMZM2G112728_T05.CDS or GRMZM2G163809_T05.CDS or GRMZM2G112728_T03.CDS or GRMZM2G115077_T01.CDS or GRMZM2G112728_T01.CDS or GRMZM2G163809_T03.CDS or GRMZM2G163809_T06.CDS or GRMZM2G112728_T06.CDS or GRMZM2G112728_T04.CDS or GRMZM2G163809_T04.CDS or GRMZM2G112728_T02.CDS or GRMZM2G163809_T01.CDS or GRMZM2G163809_T02.CDS
   Note: Evidence and GPR from Uniprot or BRENDA

Styrene degradation
1. 4-fumarylacetoacetate fumarylhydrolase (R01364), EC 3.7.1.2
   2 H+, proton + Fumarate + Acetoacetate => H2O, water + 4-Fumarylacetoacetate  (chloroplast)
   Genes: GRMZM2G177937_T02.CDS or GRMZM2G177937_T01.CDS or GRMZM2G177937_T03.CDS or GRMZM2G088305_T01.CDS or GRMZM2G029566_T02.CDS or GRMZM2G093359_T02.CDS or GRMZM2G029566_T01.CDS or GRMZM2G093359_T01.CDS or GRMZM2G029566_T03.CDS
   Note: Evidence and GPR from Uniprot or BRENDA
2. AMID5 (R05551), EC 3.5.1.4
   H2O, water + H+, proton + Acrylamide => Ammonia + Acrylic acid  (chloroplast)
   Genes: GRMZM2G022192_T01.CDS or GRMZM5G819320_T01.CDS or GRMZM2G022192_T03.CDS or GRMZM5G819320_T02.CDS or GRMZM2G022192_T02.CDS or GRMZM2G443495_T02.CDS or GRMZM2G053466_T07.CDS or GRMZM2G169087_T01.CDS or GRMZM2G117614_T01.CDS or GRMZM2G053466_T08.CDS or GRMZM2G117614_T04.CDS or GRMZM2G111309_T01.CDS or GRMZM2G053466_T04.CDS or GRMZM2G443495_T04.CDS or GRMZM2G443495_T05.CDS or GRMZM2G159542_T02.CDS or GRMZM2G117614_T03.CDS or GRMZM2G443495_T01.CDS or GRMZM2G053466_T03.CDS or GRMZM2G159542_T01.CDS or GRMZM2G053466_T01.CDS or GRMZM2G053466_T02.CDS or GRMZM2G103825_T01.CDS or GRMZM2G023023_T01.CDS or GRMZM2G053466_T06.CDS or GRMZM2G443495_T03.CDS or GRMZM2G117614_T02.CDS or GRMZM2G053466_T05.CDS
   Note: Evidence and GPR from Uniprot or BRENDA

MetaCyc:L-arginine degradation X (arginine monooxygenase pathway)
1. 4-guanidinobutanamide amidohydrolase (R03180), EC 3.5.1.4
   H2O, water + H+, proton + 4-Guanidinobutanamide => Ammonia + 4-Guanidinobutanoate  (chloroplast)
   Genes: GRMZM2G022192_T01.CDS or GRMZM5G819320_T01.CDS or GRMZM2G022192_T03.CDS or GRMZM5G819320_T02.CDS or GRMZM2G022192_T02.CDS or GRMZM2G443495_T02.CDS or GRMZM2G053466_T07.CDS or GRMZM2G169087_T01.CDS or GRMZM2G117614_T01.CDS or GRMZM2G053466_T08.CDS or GRMZM2G117614_T04.CDS or GRMZM2G111309_T01.CDS or GRMZM2G053466_T04.CDS or GRMZM2G443495_T04.CDS or GRMZM2G443495_T05.CDS or GRMZM2G159542_T02.CDS or GRMZM2G117614_T03.CDS or GRMZM2G443495_T01.CDS or GRMZM2G053466_T03.CDS or GRMZM2G159542_T01.CDS or GRMZM2G053466_T01.CDS or GRMZM2G053466_T02.CDS or GRMZM2G103825_T01.CDS or GRMZM2G023023_T01.CDS or GRMZM2G053466_T06.CDS or GRMZM2G443495_T03.CDS or GRMZM2G117614_T02.CDS or GRMZM2G053466_T05.CDS
   Note: Evidence and GPR from Uniprot or BRENDA

MetaCyc:indole-3-acetate biosynthesis II
1. indole-3-acetamide amidohydrolase (R03096), EC 3.5.1.4
   H2O, water + H+, proton + (Indol-3-yl)acetamide => Ammonia + Indole-3-acetate  (chloroplast)
   Genes: GRMZM2G022192_T01.CDS or GRMZM5G819320_T01.CDS or GRMZM2G022192_T03.CDS or GRMZM5G819320_T02.CDS or GRMZM2G022192_T02.CDS or GRMZM2G443495_T02.CDS or GRMZM2G053466_T07.CDS or GRMZM2G169087_T01.CDS or GRMZM2G117614_T01.CDS or GRMZM2G053466_T08.CDS or GRMZM2G117614_T04.CDS or GRMZM2G111309_T01.CDS or GRMZM2G053466_T04.CDS or GRMZM2G443495_T04.CDS or GRMZM2G443495_T05.CDS or GRMZM2G159542_T02.CDS or GRMZM2G117614_T03.CDS or GRMZM2G443495_T01.CDS or GRMZM2G053466_T03.CDS or GRMZM2G159542_T01.CDS or GRMZM2G053466_T01.CDS or GRMZM2G053466_T02.CDS or GRMZM2G103825_T01.CDS or GRMZM2G023023_T01.CDS or GRMZM2G053466_T06.CDS or GRMZM2G443495_T03.CDS or GRMZM2G117614_T02.CDS or GRMZM2G053466_T05.CDS
   Note: Evidence and GPR from Uniprot or BRENDA

MetaCyc:pyrimidine deoxyribonucleotides dephosphorylation
1. dUTP nucleotidohydrolase (R02100), EC 3.6.1.23
   H2O, water + H+, proton + dUTP => Diphosphate, Pyrophosphate + dUMP  (chloroplast)
   Genes: unknown gene
   Note: Evidence and GPR from Uniprot or BRENDA

MetaCyc:1D-myo-inositol hexakisphosphate biosynthesis III (Spirodela polyrrhiza)
1. ATP:1D-myo-inositol 3-phosphotransferase; (R07279), EC 2.7.1.64
   Adenosine 5-triphosphate + H+, proton + myo-Inositol => Adenosine 5-diphosphate + 1D-myo-Inositol 3-phosphate  (chloroplast)
   Genes: unknown gene
   Note: Evidence and GPR from Uniprot or BRENDA

MetaCyc:UDP-beta-L-arabinose biosynthesis I (from UDP-alpha-D-xylose)
1. UDP-L-arabinose 4-epimerase (R01473), EC 5.1.3.5
   UDP-L-arabinose <=> UDP-D-xylose  (chloroplast)
   Genes: Potri.016G020000 or Potri.011G156100 or Potri.001G459700 or Potri.006G022000
   Note: Evidence and GPR from Uniprot or BRENDA

MetaCyc:mannitol biosynthesis
1. D-mannitol-1-phosphate:NADP+ 6-oxidoreductase (R01817), EC 1.1.1.224
   NADPH + 3 H+, proton + D-Mannose 6-phosphate => NADP+ + D-Mannitol 1-phosphate  (chloroplast)
   Genes: Potri.014G144700 or Potri.009G125100
   Note: Evidence and GPR from Uniprot or BRENDA
2. D-mannose-6-phosphate aldose-ketose-isomerase (R00772), EC 5.3.1.8
   2 H+, proton + D-Mannose 6-phosphate => D-Fructose 6-phosphate  (chloroplast)
   Genes: Potri.004G099100 or Potri.017G115500
   Note: Evidence and GPR from Uniprot or BRENDA

MetaCyc:UDP-alpha-D-galacturonate biosynthesis I (from UDP-D-glucuronate)
1. UDP-glucuronate 4-epimerase (R01385), EC 5.1.3.6
   UDP-glucuronate <=> UDP-D-galacturonate  (chloroplast)
   Genes: Potri.006G178500 or Potri.002G116800 or Potri.002G146500 or Potri.001G320000 or Potri.014G068400 or Potri.003G114600 or Potri.018G100400 or Potri.012G128200 or Potri.017G059100
   Note: Evidence and GPR from Uniprot or BRENDA

MetaCyc:phosphatidylethanolamine biosynthesis II
1. ATP:ethanolamine O-phosphotransferase (R01468), EC 2.7.1.82
   Adenosine 5-triphosphate + H+, proton + Ethanolamine => Adenosine 5-diphosphate + Ethanolamine phosphate  (chloroplast)
   Genes: Potri.002G063700 or Potri.005G197500 or Potri.003G193000 or Potri.001G032000 or Potri.006G120700
   Note: Evidence and GPR from Uniprot or BRENDA

MetaCyc:pyrimidine ribonucleosides salvage II
1. cytidine aminohydrolase (R01878), EC 3.5.4.5
   H2O, water + H+, proton + Cytidine => Ammonia + Uridine  (chloroplast)
   Genes: Potri.006G150600 or Potri.018G066400
   Note: Evidence and GPR from Uniprot or BRENDA

MetaCyc:coenzyme A biosynthesis II (eukaryotic)
1. N-[(R)-4'-phosphopantothenoyl]-L-cysteine carboxy-lyase (R03269), EC 4.1.1.36
   (R)-4'-Phosphopantothenoyl-L-cysteine => CO2, carbon dioxide + Pantetheine 4'-phosphate  (chloroplast)
   Genes: Potri.015G089600 or Potri.015G089400
   Note: Evidence and GPR from Uniprot or BRENDA
2. ATP:pantetheine-4'-phosphate adenylyltransferase (R03035), EC 2.7.7.3
   Adenosine 5-triphosphate + H+, proton + Pantetheine 4'-phosphate => Diphosphate, Pyrophosphate + Dephospho-CoA  (chloroplast)
   Note: Evidence and GPR from Uniprot or BRENDA

MetaCyc:UDP-alpha-D-xylose biosynthesis
1. UDP-D-glucuronate carboxy-lyase (UDP-D-xylose-forming) (R01384), EC 4.1.1.35
   UDP-glucuronate => CO2, carbon dioxide + UDP-D-xylose  (chloroplast)
   Genes: Potri.004G189900 or Potri.009G150600 or Potri.014G129200 or Potri.002G204400 or Potri.016G080500 or Potri.008G053100 or Potri.006G214000 or Potri.001G237200 or Potri.010G207200
   Note: Evidence and GPR from Uniprot or BRENDA

MetaCyc:urea degradation II
1. urea amidohydrolase (R00131), EC 3.5.1.5
   H2O, water + 2 H+, proton + Urea => CO2, carbon dioxide + 2 Ammonia  (chloroplast)
   Genes: Potri.008G177900
   Note: Evidence and GPR from Uniprot or BRENDA

MetaCyc:pseudouridine degradation
1. ATP:pseudouridine 5'-phosphotransferase (R03315), EC 2.7.1.83
   Adenosine 5-triphosphate + H+, proton + Pseudouridine => Adenosine 5-diphosphate + Pseudouridine 5'-phosphate  (chloroplast)
   Genes: Potri.004G151600 or Potri.004G152100
   Note: Evidence and GPR from Uniprot or BRENDA
2. uracil hydro-lyase (adding D-ribose 5-phosphate;pseudouridine-5'-phosphate-forming) (R01055), EC 4.2.1.70
   2 H+, proton + Uracil + D-Ribose 5-phosphate <=> H2O, water + Pseudouridine 5'-phosphate  (chloroplast)
   Genes: Potri.013G154200 or Potri.009G048600 or Potri.002G014366 or Potri.005G199300 or Potri.002G014432 or Potri.005G247000 or Potri.001G254001
   Note: Evidence and GPR from Uniprot or BRENDA

MetaCyc:GDP-L-fucose biosynthesis II (from L-fucose)
1. ATP:L-fucose 1-phosphotransferase (R03161), EC 2.7.1.52
   Adenosine 5-triphosphate + H+, proton + L-Fucose => Adenosine 5-diphosphate + L-Fucose 1-phosphate  (chloroplast)
   Genes: Potri.002G174800 or Potri.014G101400
   Note: Evidence and GPR from Uniprot or BRENDA

MetaCyc:allantoin degradation to glyoxylate II
1. ureidoglycine aminohydrolase; (R05554), EC 3.5.3.26
   H2O, water + H+, proton + (S)-Ureidoglycine => Ammonia + (S)-Ureidoglycolate  (chloroplast)
   Genes: Potri.001G150800 or Potri.003G083600
   Note: Evidence and GPR from Uniprot or BRENDA
2. (S)-ureidoglycolate amidohydrolase (decarboxylating) (R00469), EC 3.5.1.116
   H2O, water + 2 H+, proton + (S)-Ureidoglycolate => CO2, carbon dioxide + 2 Ammonia + Glyoxylate  (chloroplast)
   Genes: Potri.010G076100
   Note: Evidence and GPR from Uniprot or BRENDA

Aminobenzoate degradation
1. phenol,NADPH:oxogen oxidoreductase (2-hydroxylating) (R00815), EC 1.14.13.7
   NADPH + O2, oxygen + H+, proton + Phenol => H2O, water + NADP+ + Catechol  (chloroplast)
   Note: Evidence and GPR from Uniprot or BRENDA

MetaCyc:VTC2 cycle
1. GDP-beta-L-galactose:hexose 1-phosphate guanylyltransferase (R07678), EC 2.7.7.69
   D-Mannose 1-phosphate + GDP-L-galactose => beta-L-Galactose 1-phosphate + GDP-mannose  (chloroplast)
   Genes: Potri.001G355600 or Potri.011G087200 or Potri.017G126100
   Note: Evidence and GPR from Uniprot or BRENDA

MetaCyc:biotin biosynthesis from 8-amino-7-oxononanoate I
1. S-adenosyl-L-methionine:8-amino-7-oxononanoate aminotransferase (R03231), EC 2.6.1.62
   S-Adenosylmethionine + 8-Amino-7-oxononanoate <=> S-Adenosyl-4-methylthio-2-oxobutanoate + 7,8-Diaminononanoate  (chloroplast)
   Genes: Potri.006G170400 or Potri.018G095601
   Note: Evidence and GPR from Uniprot or BRENDA
2. 7,8-diaminononanoate:carbon-dioxide cyclo-ligase (R03182), EC 6.3.3.3
   Adenosine 5-triphosphate + CO2, carbon dioxide + 7,8-Diaminononanoate => Adenosine 5-diphosphate + Orthophosphate + 2 H+, proton + Dethiobiotin  (chloroplast)
   Genes: Potri.006G170400 or Potri.018G095601
   Note: Evidence and GPR from Uniprot or BRENDA

Polyketide sugar unit biosynthesis
1. dTDP-4-dehydro-6-deoxy-alpha-D-glucose 3,5-epimerase; (R06514), EC 5.1.3.13
   dTDP-4-oxo-6-deoxy-D-glucose => dTDP-4-dehydro-beta-L-rhamnose  (chloroplast)
   Genes: Potri.001G112000 or Potri.003G120000 or Potri.018G008800
   Note: Evidence and GPR from Uniprot or BRENDA
2. dTDP-beta-L-rhamnose:NADP+ 4-oxidoreductase; (R02777), EC 1.1.1.133
   NADPH + H+, proton + dTDP-4-dehydro-beta-L-rhamnose => NADP+ + dTDP-L-rhamnose  (chloroplast)
   Genes: Potri.001G112000 or Potri.003G120000 or Potri.018G008800
   Note: Evidence and GPR from Uniprot or BRENDA

MetaCyc:6-hydroxymethyl-dihydropterin diphosphate biosynthesis I
1. 7,8-dihydroneopterin 3'-triphosphate diphosphohydrolase (R04638), EC 3.6.1.67
   H2O, water + 7,8-Dihydroneopterin 3'-triphosphate => Diphosphate, Pyrophosphate + 3 H+, proton + Dihydroneopterin phosphate  (chloroplast)
   Genes: Potri.008G114300 or Potri.008G114400 or Potri.010G131700
   Note: Evidence and GPR from Uniprot or BRENDA
2. 7,8-dihydroneopterin glycolaldehyde-lyase [6-(hydroxymethyl)-7,8-dihydropterin-forming] (R03504), EC 4.1.2.25
   7,8-Dihydroneopterin => 6-(Hydroxymethyl)-7,8-dihydropterin + Glycolaldehyde  (chloroplast)
   Genes: Potri.016G067200
   Note: Evidence and GPR from Uniprot or BRENDA

Steroid hormone biosynthesis
1. estradiol-17beta:NADP+ 17-oxidoreductase (R02353), EC 1.1.1.51, 1.1.1.62
   NADP+ + Estradiol-17beta <=> NADPH + H+, proton + Estrone  (chloroplast)
   Genes: Potri.005G136200 or Potri.019G114100 or Potri.014G185500 or Potri.T049500 or Potri.007G040900 or Potri.019G073200 or Potri.T163600 or Potri.016G048800 or Potri.012G101900 or Potri.013G100200 or Potri.016G048900 or Potri.015G099900 or Potri.015G100101 or Potri.015G100000 or Potri.T163700 or Potri.012G102000
   Note: Evidence and GPR from Uniprot or BRENDA

Anthocyanin biosynthesis
1. UDP-glucose:anthocyanidin 3-O-D-glucosyltransferase (R06535), EC 2.4.1.115
   UDP-Glucose + Cyanidin => Uridine diphosphate + H+, proton + Cyanidin 3-O-glucoside  (chloroplast)
   Genes: Potri.006G007300 or Potri.016G017400 or Potri.016G017166 or Potri.007G030300 or Potri.007G030200 or Potri.019G090400 or Potri.013G143900 or Potri.018G096000 or Potri.006G007501 or Potri.014G041800 or Potri.007G029800 or Potri.006G179700 or Potri.006G007100 or Potri.013G118700 or Potri.006G007200 or Potri.007G030500 or Potri.006G007700 or Potri.006G171000 or Potri.007G030400 or Potri.014G026300 or Potri.009G133300 or Potri.009G078400
   Note: Evidence and GPR from Uniprot or BRENDA

MetaCyc:anthocyanidin modification (Arabidopsis)
1. UDP-glucose:anthocyanidin 3-O-D-glucosyltransferase (R06535), EC 2.4.1.115
   UDP-Glucose + Cyanidin => Uridine diphosphate + H+, proton + Cyanidin 3-O-glucoside  (chloroplast)
   Genes: Potri.006G007300 or Potri.016G017400 or Potri.016G017166 or Potri.007G030300 or Potri.007G030200 or Potri.019G090400 or Potri.013G143900 or Potri.018G096000 or Potri.006G007501 or Potri.014G041800 or Potri.007G029800 or Potri.006G179700 or Potri.006G007100 or Potri.013G118700 or Potri.006G007200 or Potri.007G030500 or Potri.006G007700 or Potri.006G171000 or Potri.007G030400 or Potri.014G026300 or Potri.009G133300 or Potri.009G078400
   Note: Evidence and GPR from Uniprot or BRENDA

MetaCyc:allantoin degradation to ureidoglycolate I (urea producing)
1. (S)-allantoin amidohydrolase (R02425), EC 3.5.2.5
   H2O, water + (S)-Allantoin => Allantoate  (chloroplast)
   Genes: Potri.004G041800 or Potri.011G051100
   Note: Evidence and GPR from Uniprot or BRENDA
2. allantoate amidinohydrolase (R02422), EC 3.5.3.4
   H2O, water + Allantoate => Urea + (S)-Ureidoglycolate  (chloroplast)
   Note: Evidence and GPR from Uniprot or BRENDA

MetaCyc:GDP-L-fucose biosynthesis I (from GDP-D-mannose)
1. GDP-alpha-D-mannose 4,6-hydro-lyase (GDP-4-dehydro-alpha-D-rhamnose-forming); (R00888), EC 4.2.1.47
   GDP-mannose => H2O, water + GDP-4-dehydro-6-deoxy-D-mannose  (chloroplast)
   Genes: Potri.005G116200 or Potri.007G013900
   Note: Evidence and GPR from Uniprot or BRENDA

Degradation of aromatic compounds
1. 2,4-dichlorophenol,NADPH:oxygen oxidoreductase(6-hydroxylating) (R03997), EC 1.14.13.20
   NADPH + O2, oxygen + H+, proton + 2,4-Dichlorophenol => H2O, water + NADP+ + 3,5-Dichlorocatechol  (chloroplast)
   Genes: Potri.008G178400
   Note: Evidence and GPR from Uniprot or BRENDA

MetaCyc:L-asparagine degradation I
1. L-asparagine amidohydrolase (R00485), EC 3.5.1.1, 3.5.1.38, 3.5.5.4
   H2O, water + L-Asparagine => Ammonia + Aspartate  (chloroplast)
   Genes: Potri.004G199600 or Potri.006G207700 or Potri.009G161001 or Potri.016G074200 or Potri.002G122900 or Potri.014G080600 or Potri.012G063400 or Potri.014G022900
   Note: Evidence and GPR from Uniprot or BRENDA

MetaCyc:guanine and guanosine salvage III
1. ATP:guanosine 5'-phosphotransferase (R01228), EC 2.7.1.73
   Adenosine 5-triphosphate + H+, proton + Guanosine => Adenosine 5-diphosphate + GMP  (chloroplast)
   Note: Evidence and GPR from Uniprot or BRENDA

MetaCyc:4-aminobutanoate degradation I
1. succinate-semialdehyde:NAD+ oxidoreductase (R00713), EC 1.2.1.16, 1.2.1.24
   H2O, water + NAD+ + Succinate semialdehyde => NADH + H+, proton + Succinate  (chloroplast)
   Genes: Potri.016G102000 or Potri.010G174000 or Potri.008G081900
   Note: Evidence and GPR from Uniprot or BRENDA
2. 4-aminobutanoate:2-oxoglutarate aminotransferase (R01648), EC 2.6.1.19
   alpha-Ketoglutarate, 2-Oxoglutarate + H+, proton + 4-Aminobutanoate <=> Glutamate + Succinate semialdehyde  (chloroplast)
   Genes: Potri.016G018500 or Potri.006G020900
   Note: Evidence and GPR from Uniprot or BRENDA

MetaCyc:4-aminobutanoate degradation IV
1. succinate-semialdehyde:NAD+ oxidoreductase (R00713), EC 1.2.1.16, 1.2.1.24
   H2O, water + NAD+ + Succinate semialdehyde => NADH + H+, proton + Succinate  (chloroplast)
   Genes: Potri.016G102000 or Potri.010G174000 or Potri.008G081900
   Note: Evidence and GPR from Uniprot or BRENDA

MetaCyc:pyruvate fermentation to (S)-lactate
1. (S)-lactate:NAD+ oxidoreductase (R00703), EC 1.1.1.27
   NAD+ + (S)-Lactate <=> NADH + Pyruvate + 2 H+, proton  (chloroplast)
   Genes: Potri.003G111200 or Potri.001G122400
   Note: Evidence and GPR from Uniprot or BRENDA

MetaCyc:pyrimidine deoxyribonucleosides salvage
1. deoxycytidine aminohydrolase (R02485), EC 3.5.4.5
   H2O, water + H+, proton + Deoxycytidine => Ammonia + Deoxyuridine  (chloroplast)
   Genes: Potri.006G150600 or Potri.018G066400
   Note: Evidence and GPR from Uniprot or BRENDA

MetaCyc:S-methyl-5'-thioadenosine degradation I
1. methylthioadenosine methylthioribohydrolase (R01401), EC 3.2.2.16, 3.2.2.9
   H2O, water + 5'-Methylthioadenosine => Adenine + 5-Methylthio-D-ribose  (chloroplast)
   Genes: Potri.004G167200 or Potri.019G050200
   Note: Evidence and GPR from Uniprot or BRENDA
2. ATP:S5-methyl-5-thio-D-ribose 1-phosphotransferase (R04143), EC 2.7.1.100
   Adenosine 5-triphosphate + H+, proton + 5-Methylthio-D-ribose => Adenosine 5-diphosphate + S-Methyl-5-thio-D-ribose 1-phosphate  (chloroplast)
   Genes: Potri.009G094800 or Potri.001G299700
   Note: Evidence and GPR from Uniprot or BRENDA

MetaCyc:heme a biosynthesis
1. (2E,6E)-farnesyl-diphosphate:protoheme IX farnesyltranstransferase (R07411), EC 2.5.1.141
   H2O, water + 2 H+, proton + [PR010301] trans_trans-Farnesyl_diphosphate + Heme => Diphosphate, Pyrophosphate + Heme O  (chloroplast)
   Genes: Potri.002G216100
   Note: Evidence and GPR from Uniprot or BRENDA

Lipopolysaccharide biosynthesis
1. UDP-3-O-[(3R)-3-hydroxymyristoyl]-N-acetylglucosamine amidohydrolase (R04587), EC 3.5.1.108
   H2O, water + UDP-3-O-(3-hydroxytetradecanoyl)-N-acetylglucosamine => Acetate + H+, proton + UDP-3-O-(3-hydroxytetradecanoyl)-D-glucosamine  (chloroplast)
   Genes: Potri.010G106400 or Potri.T177300
   Note: Evidence and GPR from Uniprot or BRENDA

MetaCyc:beta-alanine biosynthesis II
1. 3-hydroxypropanoate:NAD+ oxidoreductase (R01608), EC 1.1.1.59
   NAD+ + 3-Hydroxypropanoate <=> NADH + H+, proton + 3-Oxopropanoate  (chloroplast)
   Note: Evidence and GPR from Uniprot or BRENDA

MetaCyc:fructose 2,6-bisphosphate biosynthesis
1. ATP:D-fructose-6-phosphate 2-phosphotransferase (R13202), EC 2.7.1.105
   Adenosine 5-triphosphate + H+, proton + D-Fructose 6-phosphate => Adenosine 5-diphosphate + beta-D-Fructose 2,6-bisphosphate  (chloroplast)
   Genes: Potri.014G145900 or Potri.005G037900 or Potri.001G279100 or Potri.009G073800
   Note: Evidence and GPR from Uniprot or BRENDA

MetaCyc:cyanide degradation
1. L-cysteine hydrogen-sulfide-lyase (adding HCN) (R03524), EC 4.4.1.9
   Cysteine + Hydrogen cyanide <=> H+, proton + Hydrosulfide + 3-Cyano-L-alanine  (chloroplast)
   Genes: Potri.002G160800 or Potri.014G086300
   Note: Evidence and GPR from Uniprot or BRENDA

MetaCyc:cyanide detoxification I
1. L-cysteine hydrogen-sulfide-lyase (adding HCN) (R03524), EC 4.4.1.9
   Cysteine + Hydrogen cyanide <=> H+, proton + Hydrosulfide + 3-Cyano-L-alanine  (chloroplast)
   Genes: Potri.002G160800 or Potri.014G086300
   Note: Evidence and GPR from Uniprot or BRENDA
2. L-asparagine hydro-lyase (3-cyanoalanine-forming) (R01267), EC 3.5.5.4, 4.2.1.65
   H2O, water + 3-Cyano-L-alanine => L-Asparagine  (chloroplast)
   Genes: Potri.004G199600 or Potri.006G207700 or Potri.009G161001 or Potri.016G074200
   Note: Evidence and GPR from Uniprot or BRENDA

MetaCyc:cinnamate esters biosynthesis
1. UDPglucose:trans-cinnamate beta-D-glucosyltransferase (R02256), EC 2.4.1.177
   UDP-Glucose + trans-Cinnamate => Uridine diphosphate + H+, proton + trans-Cinnamoyl beta-D-glucoside  (chloroplast)
   Genes: Potri.001G303400 or Potri.009G099100 or Potri.001G303801 or Potri.001G303500 or Potri.007G049600 or Potri.009G095500 or Potri.005G008100 or Potri.001G303700 or Potri.001G303000 or Potri.009G098966 or Potri.005G036100 or Potri.009G098400 or Potri.001G303600 or Potri.014G024900 or Potri.001G303200 or Potri.001G302300 or Potri.001G302400 or Potri.009G099032 or Potri.001G303300
   Note: Evidence and GPR from Uniprot or BRENDA

MetaCyc:D-mannose degradation I
1. D-mannose-6-phosphate aldose-ketose-isomerase (R00772), EC 5.3.1.8
   2 H+, proton + D-Mannose 6-phosphate => D-Fructose 6-phosphate  (chloroplast)
   Genes: Potri.004G099100 or Potri.017G115500
   Note: Evidence and GPR from Uniprot or BRENDA

MetaCyc:GDP-mannose biosynthesis
1. D-mannose-6-phosphate aldose-ketose-isomerase (R00772), EC 5.3.1.8
   2 H+, proton + D-Mannose 6-phosphate => D-Fructose 6-phosphate  (chloroplast)
   Genes: Potri.004G099100 or Potri.017G115500
   Note: Evidence and GPR from Uniprot or BRENDA

MetaCyc:coniferin metabolism
1. coniferin beta-D-glucosidase (R02595), EC 3.2.1.126
   H2O, water + Coniferin => Glucose + Coniferyl alcohol  (chloroplast)
   Note: Evidence and GPR from Uniprot or BRENDA

MetaCyc:glycerol degradation I
1. ATP:glycerol 3-phosphotransferase (R00847), EC 2.7.1.30
   Adenosine 5-triphosphate + Glycerol <=> Adenosine 5-diphosphate + H+, proton + sn-Glycerol 3-phosphate  (chloroplast)
   Genes: Potri.009G122300 or Potri.003G030900
   Note: Evidence and GPR from Uniprot or BRENDA

MetaCyc:UDP-beta-L-rhamnose biosynthesis
1. UDP-glucose 4,6-hydro-lyase (UDP-4-dehydro-6-deoxy-D-glucose-forming) (R00293), EC 4.2.1.76
   UDP-Glucose + 2 H+, proton => H2O, water + UDP-4-dehydro-6-deoxy-D-glucose  (chloroplast)
   Genes: Potri.001G383500 or Potri.011G103700 or Potri.006G272700
   Note: Evidence and GPR from Uniprot or BRENDA

MetaCyc:L-serine biosynthesis II
1. L-serine:pyruvate aminotransferase (R00585), EC 2.6.1.51
   Pyruvate + Serine + H+, proton <=> L-Alanine + Hydroxypyruvate  (chloroplast)
   Genes: Potri.001G253300 or Potri.009G047700
   Note: Evidence and GPR from Uniprot or BRENDA

MetaCyc:UDP-alpha-D-glucuronate biosynthesis (from myo-inositol)
1. ATP:D-glucuronate 1-phosphotransferase (R01476), EC 2.7.1.43
   Adenosine 5-triphosphate + H+, proton + D-Glucuronate => Adenosine 5-diphosphate + D-Glucuronate 1-phosphate  (chloroplast)
   Genes: Potri.001G343400
   Note: Evidence and GPR from Uniprot or BRENDA

Pentose and glucuronate interconversions
1. ATP:D-glucuronate 1-phosphotransferase (R01476), EC 2.7.1.43
   Adenosine 5-triphosphate + H+, proton + D-Glucuronate => Adenosine 5-diphosphate + D-Glucuronate 1-phosphate  (chloroplast)
   Genes: Potri.001G343400
   Note: Evidence and GPR from Uniprot or BRENDA
2. UDP-glucose:NAD+ 6-oxidoreductase (R00286), EC 1.1.1.22
   H2O, water + 2 NAD+ + UDP-Glucose => 2 NADH + UDP-glucuronate  (chloroplast)
   Genes: Potri.008G094300 or Potri.010G159800 or Potri.017G092000 or Potri.004G118600
   Note: Evidence and GPR from Uniprot or BRENDA

MetaCyc:L-phenylalanine degradation III
1. phenylpyruvate carboxy-lyase (phenylacetaldehyde-forming) (R01377), EC 4.1.1.43
   H+, proton + Phenylpyruvate => CO2, carbon dioxide + Phenylacetaldehyde  (chloroplast)
   Genes: Potri.006G102500 or Potri.017G151900 or Potri.009G073700 or Potri.016G120100 or Potri.011G064000 or Potri.T102400 or Potri.T143400 or Potri.004G054100
   Note: Evidence and GPR from Uniprot or BRENDA

MetaCyc:phosphopantothenate biosynthesis I
1. (R)-pantoate:beta-alanine ligase (AMP-forming) (R02473), EC 6.3.2.1
   Adenosine 5-triphosphate + beta-Alanine + (R)-Pantoate => Diphosphate, Pyrophosphate + Adenosine 5-monophosphate + H+, proton + Pantothenate  (chloroplast)
   Genes: Potri.002G240800
   Note: Evidence and GPR from Uniprot or BRENDA

MetaCyc:trehalose biosynthesis I
1. UDP-glucose:D-glucose-6-phosphate 1-alpha-D-glucosyltransferase (R00836), EC 2.4.1.15
   UDP-Glucose + D-Glucose 6-phosphate => Uridine diphosphate + H+, proton + alpha,alpha'-Trehalose 6-phosphate  (chloroplast)
   Genes: Potri.001G139500 or Potri.006G175500 or Potri.015G074000 or Potri.010G104500 or Potri.018G097700 or Potri.008G136500 or Potri.012G078500 or Potri.011G070900 or Potri.003G094500 or Potri.004G061500 or Potri.001G383600 or Potri.011G103900 or Potri.004G064600
   Note: Evidence and GPR from Uniprot or BRENDA

MetaCyc:glycine biosynthesis
1. L-threonine acetaldehyde-lyase (glycine-forming) (R00751), EC 4.1.2.48, 4.1.2.5
   L-Threonine <=> Glycine + Acetaldehyde  (chloroplast)
   Genes: Potri.013G046400 or Potri.019G018500
   Note: Evidence and GPR from Uniprot or BRENDA

MetaCyc:UDP-alpha-D-glucuronate biosynthesis (from UDP-glucose)
1. UDP-glucose:NAD+ 6-oxidoreductase (R00286), EC 1.1.1.22
   H2O, water + 2 NAD+ + UDP-Glucose => 2 NADH + UDP-glucuronate  (chloroplast)
   Genes: Potri.008G094300 or Potri.010G159800 or Potri.017G092000 or Potri.004G118600
   Note: Evidence and GPR from Uniprot or BRENDA

MetaCyc:L-methionine degradation I (to L-homocysteine)
1. S-adenosyl-L-homocysteine hydrolase (R00192), EC 3.13.2.1
   H2O, water + Adenosylhomocysteine => Homocysteine + Adenosine  (chloroplast)
   Genes: Potri.001G320500 or Potri.017G059400
   Note: Evidence and GPR from Uniprot or BRENDA

MetaCyc:sphingolipid biosynthesis (plants)
1. ATP:sphinganine 1-phosphotransferase (R02976), EC 2.7.1.91
   Adenosine 5-triphosphate + H+, proton + Sphinganine => Adenosine 5-diphosphate + Sphinganine 1-phosphate  (chloroplast)
   Genes: Potri.010G255600 or Potri.011G043500 or Potri.008G002100
   Note: Evidence and GPR from Uniprot or BRENDA

Sphingolipid metabolism
1. ATP:sphinganine 1-phosphotransferase (R02976), EC 2.7.1.91
   Adenosine 5-triphosphate + H+, proton + Sphinganine => Adenosine 5-diphosphate + Sphinganine 1-phosphate  (chloroplast)
   Genes: Potri.010G255600 or Potri.011G043500 or Potri.008G002100
   Note: Evidence and GPR from Uniprot or BRENDA
2. sphinganine-1-phosphate pamlmitaldehyde-lyase (R02464), EC 4.1.2.27
   Sphinganine 1-phosphate => Hexadecanal + Ethanolamine phosphate  (chloroplast)
   Genes: Potri.003G168801 or Potri.001G059000
   Note: Evidence and GPR from Uniprot or BRENDA